Methionine and cysteine metabolism in Bacillus thuringiensis serovar kurstaki str HD73
Subsystem of AGORA2 Bacillus thuringiensis serovar kurstaki str HD73, a genome-scale metabolic model of Bacillus thuringiensis serovar kurstaki str HD73, version 2.01. It holds 29 reactions and 37 genes.

- 2-Hydroxy-3-keto-5-methylthiopentenyl-1-phosphate → 2,3-diketo-5-methylthio-1-phosphopentane in the cytosol. 2-Hydroxy-3-keto-5-methylthiopentenyl-1-phosphate isomerase (EC 5.3.2.5), encoded by HD73_RS21565.
- 2,3-diketo-5-methylthio-1-phosphopentane + Water → 1,2-Dihydroxy-5-(Methylthio)Pent-1-En-3-One + proton + hydrogenphosphate in the cytosol. Acireductone Synthase (Homo Sapiens), encoded by HD73_RS21570.
- 1,2-Dihydroxy-5-(Methylthio)Pent-1-En-3-One + O2 → 2-keto-4-methylthiobutyrate + Formate + proton in the cytosol. Acireductone Dixoygenase 1 (Homo Sapiens), encoded by HD73_RS21580.
- 2-keto-4-methylthiobutyrate + L-glutamate → 2-Oxoglutarate + L-methionine in the cytosol. 2-keto-4-methylthiobutyrate transamination (EC 2.6.1.5, 2.6.1.57), encoded by HD73_RS21560.
- ATP + Water + L-methionine → S-Adenosyl-L-methionine + hydrogenphosphate + Diphosphate in the cytosol. Methionine Adenosyltransferase (EC 2.5.1.6), encoded by HD73_RS25260.
- 5 Methyltetrahydropteroyltri L glutamate + S-Adenosyl-L-homocysteine + proton ⇌ S-Adenosyl-L-methionine + Tetrahydropteroyltri L glutamate in the cytosol. Methyltransferase (EC 2.1.1.-), encoded by HD73_RS21335.
- S-Adenosyl-L-methionine + DNA cytosine → S-Adenosyl-L-homocysteine + DNA 5-methylcytosine + proton in the cytosol. S-Adenosyl-L-methionine DNA cytosine-5--methyltransferase, encoded by HD73_RS23310.
- S-Adenosyl-L-homocysteine + Water ⇌ Adenine + S-Ribosyl-L-homocysteine in the cytosol. S-adenosylhomocysteine nucleosidase reversible (EC 3.2.2.9), encoded by (HD73_RS23305 or HD73_RS17230 or HD73_RS15650) and (HD73_RS15650 or HD73_RS23305 or HD73_RS17230).
- S-Ribosyl-L-homocysteine → 4,5-dihydroxy-2,3-pentanedione + L-homocysteine in the cytosol. S-ribosylhomocysteine cleavage enzyme (EC 4.4.1.21), encoded by HD73_RS25410.
- O-Acetyl-L-homoserine + Reduced thioredoxin + thiosulfate(2-) ⇌ Acetate + proton + L-homocysteine + Sulfite + Oxidized thioredoxin in the cytosol. O-Acetyl-L-homoserine acetate-lyase (EC 2.5.1.49), encoded by HD73_RS28985 or HD73_RS22710.
- O-Acetyl-L-serine + Reduced thioredoxin + thiosulfate(2-) ⇌ Acetate + L-cysteine + proton + Sulfite + Oxidized thioredoxin in the cytosol. cysteine synthase (Thiosulfate) (EC 2.5.1.47), encoded by HD73_RS10340 or HD73_RS00385.
- L-cysteine + Water → Hydrogen sulfide + Ammonium + Pyruvate in the cytosol. Cysteine Desulfhydrase (EC 4.4.1.1), encoded by HD73_RS23295 or (HD73_RS22715 or HD73_RS26005).
- O-Acetyl-L-homoserine + Hydrogen sulfide → Acetate + proton + L-homocysteine in the cytosol. O-acetylhomoserine (thiol)-lyase (EC 2.5.1.49), encoded by 1279365.3.5822.peg.
- L-homocysteine + L-serine → L-cystathionine + Water in the cytosol. Cystathionine Beta-Synthase (EC 4.2.1.22), encoded by 1279365.3.2009_5.peg or 1279365.3.4682_8.peg or 1279365.3.67_5.peg.
- L-cystathionine + Water → 2-Oxobutanoate + L-cysteine + Ammonium in the cytosol. Cystathionine G-Lyase (EC 4.4.1.1), encoded by HD73_RS23295.
- O-Acetyl-L-homoserine + L-cysteine → Acetate + L-cystathionine + proton in the cytosol. O-Acetyl-L-homoserine succinate-lyase (adding cysteine) (EC 2.5.1.48), encoded by 1279365.3.4560.peg.
- L-cystathionine + Water → L-homocysteine + Ammonium + Pyruvate in the cytosol. cystathionine b-lyase (EC 4.4.1.8), encoded by 1279365.3.4561_18.peg.
- 5-Methyltetrahydrofolate + L-homocysteine → proton + L-methionine + 5,6,7,8-Tetrahydrofolate in the cytosol. Methionine Synthase (EC 2.1.1.13), encoded by 1279365.3.4558.peg.
- L-Methionine Sulfoxide + Reduced thioredoxin ⇌ Water + L-methionine + Oxidized thioredoxin in the cytosol. L-methionine-S-oxide reductase, reversible (EC 1.8.4.13, 1.8.4.14), encoded by HD73_RS10390 or HD73_RS29135.
- 5 Methyltetrahydropteroyltri L glutamate + L-homocysteine → L-methionine + Tetrahydropteroyltri L glutamate in the cytosol. 5 methyltetrahydropteroyltriglutamate homocysteine S methyltransferase (EC 2.1.1.14), encoded by 1279365.3.4289_18.peg.
- L-cysteine + O-Succinyl-L-homoserine ⇌ L-cystathionine + proton + Succinate in the cytosol. O-succinylhomoserine lyase reversible (EC 4.2.99.9), encoded by HD73_RS22710.
- O-Acetyl-L-serine + Hydrogen sulfide → Acetate + L-cysteine + proton in the cytosol. cysteine synthase (EC 2.5.1.47), encoded by 1279365.3.2009_5.peg or 1279365.3.4682_8.peg or 1279365.3.67_5.peg.
- Hydrogen sulfide + O-Succinyl-L-homoserine → proton + L-homocysteine + Succinate in the cytosol. O-succinylhomoserine lyase (H2S), irreversible (EC 4.2.99.9), encoded by HD73_RS28985.
- Acetyl-CoA + L-homoserine ⇌ O-Acetyl-L-homoserine + Coenzyme A in the cytosol. homoserine O-trans-acetylase (EC 2.3.1.31), encoded by 1279365.3.5042.peg.
- L-homoserine + Succinyl-CoA → Coenzyme A + O-Succinyl-L-homoserine in the cytosol. homoserine O-succinyltransferase (EC 2.3.1.46), encoded by 1279365.3.5821.peg.
- Water + O-Succinyl-L-homoserine → 2-Oxobutanoate + proton + Ammonium + Succinate in the cytosol. O-succinylhomoserine lyase (elimination), encoded by HD73_RS22710.
- Phosphoadenosine phosphosulfate + Reduced thioredoxin → 2 proton + adenosine 3,5-bismonophosphate(4-) + Sulfite + Oxidized thioredoxin in the cytosol. RE3009C, encoded by HD73_RS08570 and HD73_RS08570.
- Acetyl-CoA + L-serine → O-Acetyl-L-serine + Coenzyme A in the cytosol. Serine acetyltransferase (EC 2.3.1.30), encoded by 1279365.3.4267_3.peg or 1279365.3.89_1.peg.
- L-serine → Ammonium + Pyruvate in the cytosol. L-Serine Ammonia-Lyase Ec:4.3.1.17, encoded by (HD73_RS22085 or HD73_RS17520) and (HD73_RS22080 or HD73_RS17515).

Genes: HD73_RS21335, HD73_RS23305, HD73_RS17230, HD73_RS15650, 1279365.3.5822.peg, HD73_RS28985, HD73_RS22710, HD73_RS23310, HD73_RS23295, HD73_RS22715, HD73_RS26005, 1279365.3.2009_5.peg, 1279365.3.4682_8.peg, 1279365.3.67_5.peg, HD73_RS10340, HD73_RS00385, 1279365.3.4561_18.peg, HD73_RS21580, HD73_RS21570, HD73_RS21565, 1279365.3.5042.peg, 1279365.3.5821.peg, HD73_RS25260, 1279365.3.4560.peg, 1279365.3.4558.peg, HD73_RS10390, HD73_RS29135, 1279365.3.4289_18.peg, HD73_RS08570, HD73_RS25410, 1279365.3.4267_3.peg, 1279365.3.89_1.peg, HD73_RS21560, HD73_RS22085, HD73_RS17520, HD73_RS22080, HD73_RS17515